Cardiolipin Biosynthesis CL(22:6(4Z,7Z,10Z,13Z,16Z,19Z)/14:0/20:2(11Z,14Z)/18:4(6Z,9Z,12Z,15Z)) (SMP0673959)

Organism: Rattus norvegicus
Category: Metabolite Pathway / Metabolic

Summary
Cardiolipin (CL) is an important component of the inner mitochondrial membrane where it constitutes about 20% of the total lipid composition. It is essential for the optimal function of numerous enzymes that are involved in mitochondrial energy metabolism (Wikipedia). Cardiolipin biosynthesis occurs mainly in the mitochondria, but there also exists an alternative synthesis route for CDP-diacylglycerol that takes place in the endoplasmic reticulum. This second route may supplement this pathway. All membrane-localized enzymes are coloured dark green in the image. First, dihydroxyacetone phosphate (or glycerone phosphate) from glycolysis is used by the cytosolic enzyme glycerol-3-phosphate dehydrogenase [NAD(+)] to synthesize sn-glycerol 3-phosphate. Second, the mitochondrial outer membrane enzyme glycerol-3-phosphate acyltransferase esterifies an acyl-group to the sn-1 position of sn-glycerol 3-phosphate to form 1-acyl-sn-glycerol 3-phosphate (lysophosphatidic acid or LPA). Third, the enzyme 1-acyl-sn-glycerol-3-phosphate acyltransferase converts LPA into phosphatidic acid (PA or 1,2-diacyl-sn-glycerol 3-phosphate) by esterifying an acyl-group to the sn-2 position of the glycerol backbone. PA is then transferred to the inner mitochondrial membrane to continue cardiolipin synthesis. Fourth, magnesium-dependent phosphatidate cytidylyltransferase catalyzes the conversion of PA into CDP-diacylglycerol. Fifth, CDP-diacylglycerol--glycerol-3-phosphate 3-phosphatidyltransferase synthesizes phosphatidylglycerophosphate (PGP). Sixth, phosphatidylglycerophosphatase and protein-tyrosine phosphatase dephosphorylates PGP to form phosphatidylglycerol (PG). Last, cardiolipin synthase catalyzes the synthesis of cardiolipin by transferring a phosphatidyl group from a second CDP-diacylglycerol to PG. It requires a divalent metal cation cofactor.

References
PMID 15057822, PMID 22673903, PMID 15489334, PMID 15632090